One subsystem of AGORA2 Streptococcus sanguinis SK72, a genome-scale metabolic model of Streptococcus sanguinis SK72, version 2.01: 17 reactions and 26 genes.

1. dCMP deaminase irreversible
   dCMP + H2O + H+ -> dUMP + Ammonium  (cytosol)
   Genes: DQM63_RS07255 [WP_002895042.1] or HMPREF9381_RS04885

2. 5-Nucleotidase (dUMP), EC 3.1.3.5, 3.1.3.89
   dUMP + H2O -> Deoxyuridine + phosphate  (cytosol)
   Genes: HMPREF9381_RS06320
   Rhea 29358; KEGG R02102; MetaNetX MNXR102028

3. dCTP aminohydrolase (dUMP-forming)
   dCTP + 2 H2O -> dUMP + Ammonium + Diphosphate  (cytosol)
   Genes: WP_002904377.1 or HMPREF9381_RS07180
   MetaNetX MNXR93919

4. NAD dependent dihydoorotic acid dehydrogenase
   (S)-dihydroorotate + NAD+ -> H+ + NADH + Orotate  (cytosol)
   Genes: 888809.3.1038_11.peg or 888809.3.1039_10.peg

5. Dihydropyrimidinase (5, 6-Dihydrouracil), EC 3.5.2.2
   5,6-dihydrouracil + H2O -> N-carbamoyl-beta-alaninate + H+  (cytosol)
   Genes: HMPREF9381_RS10085 or HMPREF9381_RS04965 or HMPREF9381_RS05755 or HMPREF9381_RS08595 or HMPREF9381_RS05740 or HMPREF9381_RS05760 or HMPREF9381_RS10080 or HMPREF9381_RS05750
   Rhea 16124; KEGG R02269; MetaNetX MNXR97432

6. DUTP Diphosphatase, EC 3.6.1.-, 3.6.1.23, 3.6.1.9
   dUTP + H2O -> dUMP + H+ + Diphosphate  (cytosol)
   Genes: (HMPREF9381_RS01740 or WP_002905469.1) or (HMPREF9381_RS02785 or WP_002905283.1)
   Rhea 10251; KEGG R02100; MetaNetX MNXR97822

7. 5-Nucleotidase (UMP), EC 3.1.3.5
   H2O + UMP -> phosphate + Uridine  (cytosol)
   Genes: HMPREF9381_RS06320
   Rhea 29362; KEGG R00963; MetaNetX MNXR102032

8. Pyrimidine-Nucleoside Phosphorylase (Uracil), EC 2.4.2.2, 2.4.2.3
   phosphate + Uridine <-> alpha-D-Ribose 1-phosphate + uracil  (cytosol)
   Genes: (WP_002904375.1 or HMPREF9381_RS07190) or (HMPREF9381_RS09140 or HMPREF9381_RS02250)
   Rhea 24391; KEGG R01876; MetaNetX MNXR103377

9. pyrimidine nucleoside phosphorylase cytosine, EC 2.4.2.2
   cytosine + alpha-D-Ribose 1-phosphate <-> Cytidine + phosphate  (cytosol)
   Genes: HMPREF9381_RS07190 or WP_002904375.1
   MetaNetX MNXR4547

10. Cytidine Deaminase, EC 3.5.4.5
   Cytidine + H2O + H+ -> Ammonium + Uridine  (cytosol)
   Genes: (WP_002904377.1 or HMPREF9381_RS07180) or HMPREF9381_RS08825
   Rhea 16072; KEGG R01878; MetaNetX MNXR97039

11. 5-Nucleotidase (dCMP), EC 3.1.3.5, 3.1.3.89
   dCMP + H2O -> Deoxycytidine + phosphate  (cytosol)
   Genes: HMPREF9381_RS06320
   Rhea 29366; KEGG R01664; MetaNetX MNXR102033

12. Deoxycytidine Deaminase, EC 3.5.4.5
   Deoxycytidine + H2O + H+ -> Deoxyuridine + Ammonium  (cytosol)
   Genes: (WP_002904377.1 or HMPREF9381_RS07180) or HMPREF9381_RS08825
   Rhea 13436; KEGG R02485; MetaNetX MNXR97207

13. 5-Nucleotidase (CMP), EC 3.1.3.5, 3.1.3.91
   CMP + H2O -> Cytidine + phosphate  (cytosol)
   Genes: HMPREF9381_RS06320
   Rhea 29370; KEGG R00511; MetaNetX MNXR102034

14. 5-Nucleotidase (dTMP), EC 3.1.3.35, 3.1.3.5, 3.1.3.89
   dTMP + H2O -> phosphate + Thymidine  (cytosol)
   Genes: HMPREF9381_RS06320
   Rhea 11083; KEGG R01569; MetaNetX MNXR102035

15. 5, 6-Dihydrouracil:NAD+ Oxidoreductase, EC 1.3.1.1
   5,6-dihydrouracil + NAD+ -> H+ + NADH + uracil  (cytosol)
   Genes: WP_002904879.1 or HMPREF9381_RS05005
   MetaNetX MNXR5810

16. 5, 6-Dihydrothymine:NAD+ Oxidoreductase, EC 1.3.1.1
   H+ + NADH + Thymine -> 5,6-dihydrothymine + NAD+  (cytosol)
   Genes: WP_002904879.1 or HMPREF9381_RS05005
   KEGG R01414; MetaNetX MNXR105323

17. Dihydropyrimidinase (Dihydrothymine), EC 3.5.2.2
   5,6-dihydrothymine + H2O -> 3-Ureidoisobutyrate + H+  (cytosol)
   Genes: HMPREF9381_RS04965 or HMPREF9381_RS10085 or HMPREF9381_RS05755 or HMPREF9381_RS08595 or HMPREF9381_RS05760 or HMPREF9381_RS10080 or HMPREF9381_RS05740 or HMPREF9381_RS05750
   MetaNetX MNXR97433

Genes: WP_002904377.1, HMPREF9381_RS07180, HMPREF9381_RS08825, DQM63_RS07255, HMPREF9381_RS04885, 888809.3.1038_11.peg, 888809.3.1039_10.peg, HMPREF9381_RS10085, HMPREF9381_RS04965, HMPREF9381_RS05755, HMPREF9381_RS08595, HMPREF9381_RS05740, HMPREF9381_RS05760, HMPREF9381_RS10080, HMPREF9381_RS05750, HMPREF9381_RS01740, WP_002905469.1, HMPREF9381_RS02785, WP_002905283.1, HMPREF9381_RS06320, HMPREF9381_RS07190, WP_002904375.1, HMPREF9381_RS09140, HMPREF9381_RS02250, WP_002904879.1, HMPREF9381_RS05005

Subsystem: Pyrimidine catabolism